One subsystem of Roseibacterium-elongatum (paromita98/RECONSTRUCTION-OF-GENOME-SCALE-METABOLIC-MODEL), a genome-scale metabolic model of Roseicyclus elongatus: 7 reactions and 5 genes.

1. L-Glutamate:NAD+ oxidoreductase (deaminating), EC 1.4.1.2
   H2O + NAD + L-Glutamate <=> H+ + NH3 + NADH + 2-Oxoglutarate  (cytosol)
   KEGG R00243; MetaNetX MNXR100085

2. Butyryl-CoA dehydrogenase (Etf complex), EC 1.3.1.109
   2 NADH + Crotonyl-CoA + 2 Oxidizedferredoxin => 2 NAD + Butyryl-CoA + 2 Reducedferredoxin  (cytosol)
   Genes: NZ_CP004372_1_1484028_1482862 or NZ_CP004372_1_185661_184528 or NZ_CP004372_1_2983959_2985089

3. Butanoyl-CoA:acetate CoA-transferase, EC 2.8.3.1, 2.8.3.8
   Acetate + Butyryl-CoA <=> Acetyl-CoA + Butyrate  (cytosol)
   Genes: NZ_CP004372_1_1825863_1825252 and NZ_CP004372_1_1826567_1825884
   KEGG R01179; MetaNetX MNXR106854

4. Acetoacetyl-CoA:acetate CoA-transferase, EC 2.8.3.1, 2.8.3.8
   Acetate + Acetoacetyl-CoA <=> Acetyl-CoA + Acetoacetate  (cytosol)
   Genes: NZ_CP004372_1_1825863_1825252 and NZ_CP004372_1_1826567_1825884
   KEGG R01359; MetaNetX MNXR95193

5. 3-hydroxy-5-oxohexanoyl-CoA:acetate CoA-transferase, EC 2.8.3.1, 2.8.3.8
   H+ + Acetyl-CoA + 3-Hydroxy-5-oxohexanoate <=> Acetate + 3-Hydroxy-5-oxohexanoyl-CoA  (cytosol)
   Genes: NZ_CP004372_1_1825863_1825252 and NZ_CP004372_1_1826567_1825884
   KEGG R07832; MetaNetX MNXR111417

6. Acyl-CoA:acetate CoA-transferase, EC 2.8.3.1, 2.8.3.8
   Acetate + Acyl-CoA => H+ + Acetyl-CoA + Alkanate  (cytosol)
   Genes: NZ_CP004372_1_1825863_1825252 and NZ_CP004372_1_1826567_1825884
   KEGG R00393; MetaNetX MNXR106511

7. Acetyl-CoA:hexanoate-CoA transferase, EC 2.8.3.1, 2.8.3.8
   Acetyl-CoA + Hexanoate <=> Acetate + Hexanoyl-CoA  (cytosol)
   Genes: NZ_CP004372_1_1825863_1825252 and NZ_CP004372_1_1826567_1825884

Subsystem: 4-aminobutanoate degradation V